Propanoate metabolism in Streptococcus agalactiae BSU167
Subsystem of AGORA2 Streptococcus agalactiae BSU167, a genome-scale metabolic model of Streptococcus agalactiae BSU167, version 2.01. It holds 8 reactions and 15 genes.

1. 2-Hydroxybutyrate:NAD+ Oxidoreductase (2HBO), EC 1.1.1.27
   2-Hydroxybutyrate + Nicotinamide adenine dinucleotide <-> 2-Oxobutanoate + proton + Nicotinamide adenine dinucleotide - reduced  (cytosol)
   Genes: WP_000197060.1 or QOR44_RS04470 or SAG0110_RS118625 or SAG0110_RS113030

2. 2-Oxobutanoate formate lyase (OBTFL), EC 2.3.1.54
   2-Oxobutanoate + Coenzyme A -> Formate + Propanoyl-CoA  (cytosol)
   Genes: SAG0110_RS116995 or SAG0110_RS113305

3. S 2 Methyl 3 oxopropanoyl CoA pyruvate carboxyltransferase (PYRCT)
   (S)-methylmalonyl-CoA(5-) + Pyruvate <-> Oxaloacetate + Propanoyl-CoA  (cytosol)
   Genes: WP_001016477.1 or SAG0110_RS118215

4. Malonyl CoA pyruvate carboxytransferase (MALCOAPYRCT)
   Malonyl-CoA + Pyruvate <-> Acetyl-CoA + Oxaloacetate  (cytosol)
   Genes: SAG0110_RS118215 or WP_001016477.1

5. Acetoacetyl Coenzyme A:Acetate Coa-Transferase (AACOAT), EC 6.2.1.16
   Acetoacetate + ATP + Coenzyme A -> Acetoacetyl-CoA + AMP + Diphosphate  (cytosol)
   Genes: unknown gene and (SAG0110_RS122225 or QOR44_RS02590)

6. ATP:branched-chain-fatty-acid 1-phosphotransferase (BFAPT)
   ATP + proton + Isobutyrate, 2-Methylpropanoate <-> 2-Methylpropanoyl phosphate + ADP  (cytosol)
   Genes: QOR44_RS01920

7. 3-Oxopropanoate:NADP+ oxidoreductase (decarboxylating, CoA-acetylating) (MMSAD5)
   Coenzyme A + 3-oxopropanoate + Nicotinamide adenine dinucleotide phosphate <-> proton + Malonyl-CoA + Nicotinamide adenine dinucleotide phosphate - reduced  (cytosol)
   Genes: WP_000542446.1 or SAG0110_RS118180

8. Propionate kinase (PPAKr), EC 2.7.2.1
   ADP + Propanoyl phosphate <-> ATP + Propionate  (cytosol)
   Genes: SAG0110_RS120450 or WP_000047534.1